AGORA2 Acinetobacter baumannii OIFC047: genome-scale metabolic model of Acinetobacter baumannii OIFC047 (version 2.01)
AGORA2 reconstructs the metabolism of human-associated microbes: drafts from KBase/ModelSEED refined with the DEMETER pipeline (Heinken et al. 2023, PMID 36658342).

The model has 1546 reactions, 1352 metabolites and 795 genes. Metabolites by compartment: cytosol 1072, extracellular space 140, periplasm 140.

Subsystems (reactions, genes):
- Transport, periplasmatic: 299, 0
- Glycerophospholipid metabolism: 181, 22
- Exchange/demand reaction: 154, 105
- Fatty acid synthesis: 131, 27
- Nucleotide interconversion: 56, 31
- Valine, leucine, and isoleucine metabolism: 36, 45
- Cell wall biosynthesis: 34, 19
- Lipopolysaccharide biosynthesis: 30, 12
- Arginine and proline metabolism: 26, 32
- Glycolysis/gluconeogenesis: 25, 32
- Folate metabolism: 24, 19
- Methionine and cysteine metabolism: 22, 26
- Citric acid cycle: 21, 23
- Glycine, serine, alanine, and threonine metabolism: 21, 24
- Ubiquinone and other terpenoid-quinone biosynthesis: 20, 9
- Reactions with no subsystem: 19, 8
- Pyruvate metabolism: 18, 24
- Peptide metabolism: 18, 6
- NAD metabolism: 18, 18
- Phenylalanine metabolism: 18, 26
- Histidine metabolism: 17, 19
- Pentose phosphate pathway: 16, 13
- Biotin metabolism: 15, 7
- Terpenoid backbone biosynthesis: 14, 8
- Purine catabolism: 13, 13
- Vitamin B12 metabolism: 13, 7
- Thiamine metabolism: 13, 14
- Vitamin B2 metabolism: 13, 14
- Butanoate metabolism: 12, 24
- Purine synthesis: 12, 11
- Glyoxylate and dicarboxylate metabolism: 12, 15
- Benzoate degradation: 11, 17
- Tryptophan metabolism: 11, 21
- CoA synthesis: 11, 8
- Lysine metabolism: 10, 15
- Vitamin B6 metabolism: 10, 9
- Glutamate metabolism: 10, 11
- Alanine and aspartate metabolism: 10, 20
- Tyrosine metabolism: 9, 16
- Pyrimidine synthesis: 9, 17
- Heme synthesis: 9, 8
- Propanoate metabolism: 8, 10
- Fatty acid oxidation: 8, 11
- Sulfur metabolism: 8, 11
- Pyrimidine catabolism: 8, 4
- Glutathione metabolism: 7, 11
- Urea cycle: 7, 9
- Aminosugar metabolism: 7, 8
- Drug metabolism: 6, 3
- Beta-alanine metabolism: 5, 9
- Ascorbate and aldarate metabolism: 5, 4
- Unassigned: 5, 4
- Naphthalene degradation: 4, 2
- Others: 4, 8
- Pentose and glucuronate interconversions: 3, 5
- Tetrahydrobiopterin metabolism: 3, 3
- Cholesterol metabolism: 3, 2
- Fructose and mannose metabolism: 3, 4
- Nucleotide salvage pathway: 3, 2
- Starch and sucrose metabolism: 3, 3
- Inositol phosphate metabolism: 3, 1
- Nitrogen metabolism: 3, 2
- ROS detoxification: 3, 8
- Polycyclic aromatic hydrocarbon degradation: 2, 1
- Nucleotide sugar metabolism: 2, 2
- Galactose metabolism: 2, 3
- tRNA Charging: 2, 2
- Carbon fixation pathways in prokaryotes: 1, 6
- Aminobenzoate degradation: 1, 1
- Phosphonate and phosphinate metabolism: 1, 1
- Miscellaneous: 1, 2
- Biosynthesis of siderophore group nonribosomal peptides: 1, 1
- Transport, extracellular: 1, 1
- Aminophosphonate metabolism: 1, 1
- Oxidative phosphorylation: 1, 1